AGORA2 Escherichia coli KTE29: Butanoate metabolism
Organism: Escherichia coli KTE29
9 reactions and 8 genes.

- (S)-3-hydroxybutanoyl-CoA(4-) <-> (R)-3-hydroxybutanoyl-CoA(4-) in the cytosol. (S)-3-Hydroxybutanoyl-coa[c] 3-epimerase (EC 5.1.2.3), encoded by (WEQ_RS11005 or WEQ_RS03640) or (WEQ_RS11005 or WEQ_RS03640).
- Acetoacetyl-CoA + Acetate <-> Acetoacetate + Acetyl-CoA in the cytosol. Acetyl-CoA:acetoacetyl-CoA transferase, reversible (EC 2.8.3.8), encoded by WEQ_RS14250 and WEQ_RS14250.
- (R)-3-hydroxybutyrate + NAD+ <-> Acetoacetate + H+ + NADH in the cytosol. (R)-3-Hydroxybutanoate:NAD+ oxidoreductase (EC 1.1.1.30), encoded by WEQ_RS09310.
- Acetate + Butanoyl-CoA <-> Acetyl-CoA + Butyrate in the cytosol. Acetyl-CoA:butyrate-CoA transferase, reversible (EC 2.8.3.8), encoded by WEQ_RS14250 and WEQ_RS14250.
- FAD + glutaryl-CoA(5-) + H+ -> crotonoyl-CoA(4-) + CO2 + FADH2 in the cytosol. glutaryl-CoA dehydrogenase (EC 1.3.8.6), no gene assigned.
- crotonoyl-CoA(4-) + H+ + NADH <-> Butanoyl-CoA + NAD+ in the cytosol. acyl-CoA dehydrogenase (butanoyl-CoA) (EC 1.3.8.1), encoded by WEQ_RS21665.
- D-Malate + NAD+ -> CO2 + NADH + Pyruvate in the cytosol. malate decarboxylating oxidoreductase (decarboxylating) (EC 1.1.1.83), encoded by WEQ_RS13775 and WEQ_RS13775.
- H2O + NAD+ + Succinic semialdehyde <-> 2 H+ + NADH + Succinate in the cytosol. succinate-semialdehyde dehydrogenase (NAD), reversible (EC 1.2.1.16, 1.2.1.24), encoded by WEQ_RS15230.
- H2O + NADP+ + Succinic semialdehyde <-> 2 H+ + NADPH + Succinate in the cytosol. succinate-semialdehyde dehydrogenase (NADP), reversible (EC 1.2.1.16), encoded by WEQ_RS09670.